V_cholerae_N16961 (behzadk/ParaGEM): PHAs Metabolism
Organism: an organism or community that the file does not name
16 reactions and 2 genes.
The model file names no subsystems; reactions are grouped by the subsystem or pathway that their identifiers have in BiGG, VMH, KEGG or MetaCyc, so a group may be only a fragment of its pathway.

- (R)-3-Hydroxyhexanoyl-[acyl-carrier protein] + CoA <-> Acyl carrier protein + (R)-Hydroxyhexanoyl-CoA in the cytosol. 3 Hydroxyacyl ACPCoA Transacylase, no gene assigned.
- (R)-Hydroxyhexanoyl-CoA + Medium-chain length Polyhydroxyalkanoate growing. -> CoA + C6:0-Medium-chain length Polyhydroxyalkanoate in the cytosol. PHAPC60, encoded by AAF96588_1.
- CoA + C6:0-Medium-chain length Polyhydroxyalkanoate -> (R)-Hydroxyhexanoyl-CoA + Medium-chain length Polyhydroxyalkanoate growing. in the cytosol. DPHAPC60, no gene assigned.
- 3-Oxohexanoyl-CoA + H+ + NADPH <-> NADP+ + (R)-Hydroxyhexanoyl-CoA in the cytosol. 3R  3 Hydroxyacyl CoANADP oxidoreductase (EC 1.1.1.36), encoded by AAF96999_1.
- (R)-Hydroxydecanoyl-CoA + Medium-chain length Polyhydroxyalkanoate growing. -> CoA + C10:0-Medium-chain length Polyhydroxyalkanoate. in the cytosol. PHAPC100, encoded by AAF96588_1.
- CoA + C10:0-Medium-chain length Polyhydroxyalkanoate. -> (R)-Hydroxydecanoyl-CoA + Medium-chain length Polyhydroxyalkanoate growing. in the cytosol. DPHAPC100, no gene assigned.
- (R)-3-Hydroxydodecanoyl-CoA + Medium-chain length Polyhydroxyalkanoate growing. -> CoA + C12:0-Medium-chain length Polyhydroxyalkanoate. in the cytosol. PHAPC120, encoded by AAF96588_1.
- CoA + C12:0-Medium-chain length Polyhydroxyalkanoate. -> (R)-3-Hydroxydodecanoyl-CoA + Medium-chain length Polyhydroxyalkanoate growing. in the cytosol. DPHAPC120, no gene assigned.
- (R)-Hydroxydodecanoyl-5-en-CoA + Medium-chain length Polyhydroxyalkanoate growing. -> CoA + C12:1-Medium-chain length Polyhydroxyalkanoate. in the cytosol. PHAPC121, encoded by AAF96588_1.
- CoA + C12:1-Medium-chain length Polyhydroxyalkanoate. -> (R)-Hydroxydodecanoyl-5-en-CoA + Medium-chain length Polyhydroxyalkanoate growing. in the cytosol. DPHAPC121, no gene assigned.
- (R)-3-hydroxytetradecanoyl-coa + Medium-chain length Polyhydroxyalkanoate growing. -> CoA + C14:0-Medium-chain length Polyhydroxyalkanoate. in the cytosol. PHAPC140, encoded by AAF96588_1.
- CoA + C14:0-Medium-chain length Polyhydroxyalkanoate. -> (R)-3-hydroxytetradecanoyl-coa + Medium-chain length Polyhydroxyalkanoate growing. in the cytosol. DPHAPC140, no gene assigned.
- (R)-3-hydroxy-cis-myristol-7-eoyl-CoA + Medium-chain length Polyhydroxyalkanoate growing. -> CoA + C14:1-Medium-chain length Polyhydroxyalkanoate. in the cytosol. PHAPC141, encoded by AAF96588_1.
- CoA + C14:1-Medium-chain length Polyhydroxyalkanoate. -> (R)-3-hydroxy-cis-myristol-7-eoyl-CoA + Medium-chain length Polyhydroxyalkanoate growing. in the cytosol. DPHAPC141, no gene assigned.
- (R)-Hydroxyoctanoyl-CoA + Medium-chain length Polyhydroxyalkanoate growing. -> CoA + C8:0-Medium-chain length Polyhydroxyalkanoate. in the cytosol. PHAPC80, encoded by AAF96588_1.
- CoA + C8:0-Medium-chain length Polyhydroxyalkanoate. -> (R)-Hydroxyoctanoyl-CoA + Medium-chain length Polyhydroxyalkanoate growing. in the cytosol. DPHAPC80, no gene assigned.